Cardiolipin Biosynthesis CL(i-12:0/i-14:0/18:2(9Z,11Z)/a-13:0) (SMP0051711, PW052619)

Organism: Homo sapiens
Category: Disease

Reactions:
1. NADH + Dihydroxyacetone phosphate + Hydrogen Ion => NAD + Glycerol 3-phosphate; enzyme: Glycerol-3-phosphate dehydrogenase [NAD(+)], cytoplasmic (GPD1)
2. Isododecanoyl-CoA + Glycerol 3-phosphate => Coenzyme A + LPA(i-12:0/0:0); enzyme: Glycerol-3-phosphate acyltransferase 1, mitochondrial (GPAM)
3. LPA(i-12:0/0:0) + Isotetradecanoyl-CoA => Coenzyme A + PA(i-12:0/i-14:0); enzyme: 1-acyl-sn-glycerol-3-phosphate acyltransferase epsilon (AGPAT5)
4. PA(i-12:0/i-14:0) + Cytidine triphosphate => Pyrophosphate + CDP-DG(i-12:0/i-14:0); enzyme: Phosphatidate cytidylyltransferase 2 (CDS2); EC 2.7.7.41
5. Glycerol 3-phosphate + CDP-DG(i-12:0/i-14:0) => Cytidine monophosphate + PGP(i-12:0/i-14:0); enzyme: CDP-diacylglycerol--glycerol-3-phosphate 3-phosphatidyltransferase, mitochondrial (PGS1); EC 2.7.8.5
6. PGP(i-12:0/i-14:0) + Water => PG(i-12:0/i-14:0) + Phosphate; enzyme: Phosphatidylglycerophosphatase and protein-tyrosine phosphatase 1 (PTPMT1)
7. PG(i-12:0/i-14:0) + CDP-DG(18:2(9Z,11Z)/a-13:0) => Cytidine monophosphate + CL(i-12:0/i-14:0/18:2(9Z,11Z)/a-13:0); enzyme: Cardiolipin synthase (CRLS1)

Linked pathways:
Glycolysis via Dihydroxyacetone phosphate

Proteins:
Phosphatidate cytidylyltransferase 2 (CDS2, O95674); Cardiolipin synthase (CRLS1, Q9UJA2); CDP-diacylglycerol--glycerol-3-phosphate 3-phosphatidyltransferase, mitochondrial (PGS1, Q32NB8); Glycerol-3-phosphate acyltransferase 1, mitochondrial (GPAM, Q9HCL2); Glycerol-3-phosphate dehydrogenase [NAD(+)], cytoplasmic (GPD1, P21695); Phosphatidylglycerophosphatase and protein-tyrosine phosphatase 1 (PTPMT1, Q8WUK0); 1-acyl-sn-glycerol-3-phosphate acyltransferase epsilon (AGPAT5, Q9NUQ2)

Metabolites:
CDP-DG(18:2(9Z,11Z)/a-13:0); CDP-DG(i-12:0/i-14:0); CL(i-12:0/i-14:0/18:2(9Z,11Z)/a-13:0); Coenzyme A; Cytidine monophosphate; Cytidine triphosphate; Dihydroxyacetone phosphate; Glycerol 3-phosphate; Hydrogen Ion; Isododecanoyl-CoA; Isotetradecanoyl-CoA; LPA(i-12:0/0:0); NAD; NADH; PA(i-12:0/i-14:0); PG(i-12:0/i-14:0); PGP(i-12:0/i-14:0); Phosphate; Pyrophosphate; Water

Description:
Cardiolipin (CL) is an important component of the inner mitochondrial membrane where it constitutes about 20% of the total lipid composition. It is essential for the optimal function of numerous enzymes that are involved in mitochondrial energy metabolism. (Wikipedia) Cardiolipin biosynthesis occurs mainly in the mitochondria, but there also exists an alternative synthesis route for CDP-diacylglycerol that takes place in the endoplasmic reticulum. This second route may supplement this pathway. All membrane-localized enzymes are coloured dark green in the image. First, dihydroxyacetone phosphate (or glycerone phosphate) from glycolysis is used by the cytosolic enzyme glycerol-3-phosphate dehydrogenase [NAD(+)] to synthesize sn-glycerol 3-phosphate. Second, the mitochondrial outer membrane enzyme glycerol-3-phosphate acyltransferase esterifies an acyl-group to the sn-1 position of sn-glycerol 3-phosphate to form 1-acyl-sn-glycerol 3-phosphate (lysophosphatidic acid or LPA). Third, the enzyme 1-acyl-sn-glycerol-3-phosphate acyltransferase converts LPA into phosphatidic acid (PA or 1,2-diacyl-sn-glycerol 3-phosphate) by esterifying an acyl-group to the sn-2 position of the glycerol backbone. PA is then transferred to the inner mitochondrial membrane to continue cardiolipin synthesis. Fourth, magnesium-dependent phosphatidate cytidylyltransferase catalyzes the conversion of PA into CDP-diacylglycerol. Fifth, CDP-diacylglycerol--glycerol-3-phosphate 3-phosphatidyltransferase synthesizes phosphatidylglycerophosphate (PGP). Sixth, phosphatidylglycerophosphatase and protein-tyrosine phosphatase dephosphorylates PGP to form phosphatidylglycerol (PG). Last, cardiolipin synthase catalyzes the synthesis of cardiolipin by transferring a phosphatidyl group from a second CDP-diacylglycerol to PG. It requires a divalent metal cation cofactor. Newly synthesized cardiolipins undergo remodeling, a process carried out by the enzyme tafazzin. A mutated tafazzin gene disrupts this post-synthetic remodeling and causes Barth syndrome (BTHS), an X-linked human disease (PMID: 16973164). BTHS patients seem to lack acyl specificity and consequently, many potential cardiolipin species can exist (PMID: 16226238).

References:
PMID 16678169, PMID 21173190, PMID 22409430, PMID 18238778, PMID 16460752, PMID 24549054, PMID 7772607, PMID 14702039, PMID 17974005